One subsystem of AGORA2 Campylobacter jejuni subsp jejuni 1336, a genome-scale metabolic model of Campylobacter jejuni subsp jejuni 1336, version 2.01: 214 reactions.

1. 2-Dehydro-3-deoxy-D-gluconate diffusion extracellular to periplasm
   2-Dehydro-3-deoxy-D-gluconate [extracellular space] <=> 2-Dehydro-3-deoxy-D-gluconate [periplasm]

2. 2-dehydro-3-deoxy-D-gluconate transport via proton symport, reversible, periplasmatic
   2-Dehydro-3-deoxy-D-gluconate [periplasm] + H+ [periplasm] <=> 2-Dehydro-3-deoxy-D-gluconate [cytosol] + H+ [cytosol]

3. 2-Demethylmenaquinone 8 diffusion extracellular to periplasm
   2-Demethylmenaquinone 8 [extracellular space] <=> 2-Demethylmenaquinone 8 [periplasm]

4. 2-Demethylmenaquinone 8 uptake via ABC transporter, periplasmatic
   2-Demethylmenaquinone 8 [periplasm] + ATP [cytosol] + H2O [cytosol] => 2-Demethylmenaquinone 8 [cytosol] + ADP [cytosol] + H+ [cytosol] + phosphate [cytosol]

5. 7-Aminoclonazepam diffusion extracellular to periplasm
   7-Aminoclonazepam [extracellular space] <=> 7-Aminoclonazepam [periplasm]

6. 7-Aminoclonazepam transport, reversible, hypothetical reaction, periplasmatic
   7-Aminoclonazepam [periplasm] <=> 7-Aminoclonazepam [cytosol]

7. acetate diffusion extracellular to periplasm
   Acetate [extracellular space] <=> Acetate [periplasm]

8. acetate transporter, periplasmatic
   Acetate [periplasm] <=> Acetate [cytosol]

9. Adenine diffusion extracellular to periplasm
   Adenine [extracellular space] <=> Adenine [periplasm]

10. 2-Oxoglutarate diffusion extracellular to periplasm
   2-Oxoglutarate [extracellular space] <=> 2-Oxoglutarate [periplasm]

11. 2-oxoglutarate reversible transport via symport, periplasmatic
   2-Oxoglutarate [periplasm] + H+ [periplasm] <=> 2-Oxoglutarate [cytosol] + H+ [cytosol]

12. L-alanyl-L-aspartate diffusion extracellular to periplasm
   L-alanyl-L-aspartate [extracellular space] <=> L-alanyl-L-aspartate [periplasm]

13. L-alanyl-L-aspartate transport via ABC system, periplasmatic
   L-alanyl-L-aspartate [periplasm] + ATP [cytosol] + H2O [cytosol] => ADP [cytosol] + L-alanyl-L-aspartate [cytosol] + H+ [cytosol] + phosphate [cytosol]

14. L-alanyl-L-glutamine diffusion extracellular to periplasm
   L-alanyl-L-glutamine [extracellular space] <=> L-alanyl-L-glutamine [periplasm]

15. L-alanyl-L-glutamine transport via ABC system, periplasmatic
   L-alanyl-L-glutamine [periplasm] + ATP [cytosol] + H2O [cytosol] => ADP [cytosol] + L-alanyl-L-glutamine [cytosol] + H+ [cytosol] + phosphate [cytosol]

16. L-alanyl-L-glutamate diffusion extracellular to periplasm
   L-alanyl-L-glutamate [extracellular space] <=> L-alanyl-L-glutamate [periplasm]

17. L-alanyl-L-glutamate transport via ABC system, periplasmatic
   L-alanyl-L-glutamate [periplasm] + ATP [cytosol] + H2O [cytosol] => ADP [cytosol] + L-alanyl-L-glutamate [cytosol] + H+ [cytosol] + phosphate [cytosol]

18. L-alanylglycine diffusion extracellular to periplasm
   L-alanylglycine [extracellular space] <=> L-alanylglycine [periplasm]

19. L-alanylglycine transport via ABC system, periplasmatic
   L-alanylglycine [periplasm] + ATP [cytosol] + H2O [cytosol] => ADP [cytosol] + L-alanylglycine [cytosol] + H+ [cytosol] + phosphate [cytosol]

20. L-alanyl-L-histidine diffusion extracellular to periplasm
   L-alanyl-L-histidine [extracellular space] <=> L-alanyl-L-histidine [periplasm]

21. L-alanyl-L-histidine transport via ABC system, periplasmatic
   L-alanyl-L-histidine [periplasm] + ATP [cytosol] + H2O [cytosol] => ADP [cytosol] + L-alanyl-L-histidine [cytosol] + H+ [cytosol] + phosphate [cytosol]

22. L-alanyl-L-leucine diffusion extracellular to periplasm
   L-alanyl-L-leucine [extracellular space] <=> L-alanyl-L-leucine [periplasm]

23. L-alanyl-L-leucine transport via ABC system, periplasmatic
   L-alanyl-L-leucine [periplasm] + ATP [cytosol] + H2O [cytosol] => ADP [cytosol] + L-alanyl-L-leucine [cytosol] + H+ [cytosol] + phosphate [cytosol]

24. L-alanyl-L-threonine diffusion extracellular to periplasm
   L-alanyl-L-threonine [extracellular space] <=> L-alanyl-L-threonine [periplasm]

25. L-alanyl-L-threonine transport via ABC system, periplasmatic
   L-alanyl-L-threonine [periplasm] + ATP [cytosol] + H2O [cytosol] => ADP [cytosol] + L-alanyl-L-threonine [cytosol] + H+ [cytosol] + phosphate [cytosol]

26. 7-Amino Nitrozepam diffusion extracellular to periplasm
   7-Amino Nitrozepam [extracellular space] <=> 7-Amino Nitrozepam [periplasm]

27. 7-Amino Nitrozepam transport, reversible, hypothetical reaction, periplasmatic
   7-Amino Nitrozepam [periplasm] <=> 7-Amino Nitrozepam [cytosol]

28. L-asparagine diffusion extracellular to periplasm
   L-asparagine [extracellular space] <=> L-asparagine [periplasm]

29. L-asparagine reversible transport via proton symport, periplasmatic
   L-asparagine [periplasm] + H+ [periplasm] <=> L-asparagine [cytosol] + H+ [cytosol]

30. arsenite diffusion extracellular to periplasm
   arsenite [extracellular space] <=> arsenite [periplasm]

31. arsenite transport via diffusion, periplasmatic
   arsenite [periplasm] <=> arsenite [cytosol]

32. arsenate diffusion extracellular to periplasm
   arsenate [extracellular space] <=> arsenate [periplasm]

33. Arsenate transport via permease, periplasmatic
   arsenate [periplasm] <=> arsenate [cytosol]

34. L-aspartate diffusion extracellular to periplasm
   L-aspartate [extracellular space] <=> L-aspartate [periplasm]

35. L-asparate transport via proton symport (3 H), periplasmatic
   L-aspartate [periplasm] + 3 H+ [periplasm] => L-aspartate [cytosol] + 3 H+ [cytosol]

36. L-aspartate transport in via proton symport, periplasmatic
   L-aspartate [periplasm] + H+ [periplasm] => L-aspartate [cytosol] + H+ [cytosol]

37. Benzamide transport via proton symport, periplasm
   Benzamide [periplasm] + H+ [periplasm] <=> Benzamide [cytosol] + H+ [cytosol]

38. beta-glucuronidase reaction product export Benzoate, periplasmatic
   benzoate [cytosol] => benzoate [periplasm]

39. benzoate diffusion extracellular to periplasm
   benzoate [extracellular space] <=> benzoate [periplasm]

40. chenodeoxycholate diffusion extracellular to periplasm
   chenodeoxycholate [extracellular space] <=> chenodeoxycholate [periplasm]

41. calcium(2+) diffusion extracellular to periplasm, EC 3.6.3.8
   calcium(2+) [extracellular space] <=> calcium(2+) [periplasm]

42. Calcium transport via proton antiport, irreversible, periplasmatic
   calcium(2+) [periplasm] + H+ [cytosol] => calcium(2+) [cytosol] + H+ [periplasm]

43. cadmium transport out via ABC system, periplasmatic
   ATP [cytosol] + Cadmium [cytosol] + H2O [cytosol] => ADP [cytosol] + Cadmium [periplasm] + H+ [cytosol] + phosphate [cytosol]

44. cadmium transport out via antiport, reversible, periplasmatic
   Cadmium [cytosol] + H+ [periplasm] + potassium [periplasm] <=> Cadmium [periplasm] + H+ [cytosol] + potassium [cytosol]

45. Cadmium diffusion extracellular to periplasm
   Cadmium [extracellular space] <=> Cadmium [periplasm]

46. potassium transport via uniport reversible (facilitated diffusion), periplasmatic
   potassium [periplasm] <=> potassium [cytosol]

47. potassium proton antiporter irreversible, periplasmatic
   H+ [periplasm] + potassium [cytosol] => H+ [cytosol] + potassium [periplasm]

48. potassium diffusion extracellular to periplasm
   potassium [extracellular space] <=> potassium [periplasm]

49. ZN2t4, periplasmatic
   H+ [periplasm] + potassium [periplasm] + Zinc [cytosol] <=> H+ [cytosol] + potassium [cytosol] + Zinc [periplasm]

50. Zinc diffusion extracellular to periplasm
   Zinc [extracellular space] <=> Zinc [periplasm]

51. zinc transport via ABC system, periplasmatic, EC 3.6.3.5
   ATP [cytosol] + H2O [cytosol] + Zinc [periplasm] => ADP [cytosol] + H+ [cytosol] + phosphate [cytosol] + Zinc [cytosol]

52. L-cysteinylglycine diffusion extracellular to periplasm
   L-cysteinylglycine [extracellular space] <=> L-cysteinylglycine [periplasm]

53. L-cysteinylglycine transport via ABC system, periplasmatic
   ATP [cytosol] + L-cysteinylglycine [periplasm] + H2O [cytosol] => ADP [cytosol] + L-cysteinylglycine [cytosol] + H+ [cytosol] + phosphate [cytosol]

54. Chloramphenicol diffusion extracellular to periplasm
   Chloramphenicol [extracellular space] <=> Chloramphenicol [periplasm]

55. Chloramphenicol transport, reversible, hypothetical reaction, periplasmatic
   Chloramphenicol [periplasm] <=> Chloramphenicol [cytosol]

56. Cholate diffusion extracellular to periplasm
   Cholate [extracellular space] <=> Cholate [periplasm]

57. Citrate diffusion extracellular to periplasm
   Citrate [extracellular space] <=> Citrate [periplasm]

58. citrate transport in via proton symport, periplasmatic
   Citrate [periplasm] + H+ [periplasm] => Citrate [cytosol] + H+ [cytosol]

59. Chloride diffusion extracellular to periplasm
   Chloride [extracellular space] <=> Chloride [periplasm]

60. Major Facilitator(MFS) TCDB:2.A.1.14.6, periplasmatic
   Chloride [periplasm] <=> Chloride [cytosol]

61. carbon dioxide diffusion extracellular to periplasm
   CO2 [extracellular space] <=> CO2 [periplasm]

62. CO2 Transporter via Diffusion, periplasmatic
   CO2 [periplasm] <=> CO2 [cytosol]

63. Co2+ diffusion extracellular to periplasm
   Co2+ [extracellular space] <=> Co2+ [periplasm]

64. cobalt transport in/out via permease (no H+), periplasmatic
   Co2+ [cytosol] <=> Co2+ [periplasm]

65. Cu2+ diffusion extracellular to periplasm
   Cu2+ [extracellular space] <=> Cu2+ [periplasm]

66. Copper transport via ABC system, periplasmatic
   ATP [cytosol] + Cu2+ [periplasm] + H2O [cytosol] => ADP [cytosol] + Cu2+ [cytosol] + H+ [cytosol] + phosphate [cytosol]

67. Copper export via ATPase, periplasmatic
   ATP [cytosol] + Cu2+ [cytosol] + H2O [cytosol] => ADP [cytosol] + Cu2+ [periplasm] + H+ [cytosol] + phosphate [cytosol]

68. L-cysteine diffusion extracellular to periplasm
   L-cysteine [extracellular space] <=> L-cysteine [periplasm]

69. L-cysteine reversible transport via proton symport, periplasmatic
   L-cysteine [periplasm] + H+ [periplasm] <=> L-cysteine [cytosol] + H+ [cytosol]

70. Clonazepam diffusion extracellular to periplasm
   Clonazepam [extracellular space] <=> Clonazepam [periplasm]

71. Clonazepam transport, reversible, hypothetical reaction, periplasmatic
   Clonazepam [periplasm] <=> Clonazepam [cytosol]

72. deoxycholic acid diffusion extracellular to periplasm
   deoxycholic acid [extracellular space] <=> deoxycholic acid [periplasm]

73. laurate diffusion extracellular to periplasm
   laurate [extracellular space] <=> laurate [periplasm]

74. Fatty acid (dodecanoate) transport via facilitated irreversible diffusion, periplasmatic
   laurate [periplasm] <=> laurate [cytosol]

75. glycochenodeoxycholate diffusion extracellular to periplasm
   glycochenodeoxycholate [extracellular space] <=> glycochenodeoxycholate [periplasm]

76. Dimethyl sulfoxide diffusion extracellular to periplasm
   Dimethyl sulfoxide [extracellular space] <=> Dimethyl sulfoxide [periplasm]

77. Dimethyl sulfide diffusion extracellular to periplasm
   Dimethyl sulfide [extracellular space] <=> Dimethyl sulfide [periplasm]

78. Fe2+ diffusion extracellular to periplasm
   Fe2+ [extracellular space] <=> Fe2+ [periplasm]

79. iron (II) transport via ABC system, periplasmatic
   ATP [cytosol] + Fe2+ [periplasm] + H2O [cytosol] => ADP [cytosol] + Fe2+ [cytosol] + H+ [cytosol] + phosphate [cytosol]

80. Fe3+ diffusion extracellular to periplasm
   Fe3+ [extracellular space] <=> Fe3+ [periplasm]

81. iron (III) transport via ABC system, periplasmatic, EC 3.6.3.30
   ATP [cytosol] + Fe3+ [periplasm] + H2O [cytosol] => ADP [cytosol] + Fe3+ [cytosol] + H+ [cytosol] + phosphate [cytosol]

82. Ferrichrome diffusion extracellular to periplasm
   Ferrichrome [extracellular space] <=> Ferrichrome [periplasm]

83. Ferrichrome transport via ABC module, periplasmatic, EC 3.6.3.34
   ATP [cytosol] + Ferrichrome [periplasm] + H2O [cytosol] => ADP [cytosol] + Ferrichrome [cytosol] + H+ [cytosol] + phosphate [cytosol]

84. Fumarate diffusion extracellular to periplasm
   Fumarate [extracellular space] <=> Fumarate [periplasm]

85. fumarate reversible transport via symport, periplasmatic
   Fumarate [periplasm] + H+ [periplasm] <=> Fumarate [cytosol] + H+ [cytosol]

86. D-Galactose diffusion extracellular to periplasm
   D-Galactose [extracellular space] <=> D-Galactose [periplasm]

87. D-Galactose Transport via Proton Symport, periplasmatic
   D-Galactose [periplasm] + 2 H+ [periplasm] <=> D-Galactose [cytosol] + 2 H+ [cytosol]

88. glycolaldehyde diffusion extracellular to periplasm
   glycolaldehyde [extracellular space] <=> glycolaldehyde [periplasm]

89. Glycoaldehydye reversible transport, periplasmatic
   glycolaldehyde [periplasm] <=> glycolaldehyde [cytosol]

90. Glycocholate diffusion extracellular to periplasm
   glycocholate [extracellular space] <=> glycocholate [periplasm]

91. D-glucose diffusion extracellular to periplasm
   D-glucose [extracellular space] <=> D-glucose [periplasm]

92. D-glucose transport in via proton symport, periplasmatic
   D-glucose [periplasm] + H+ [periplasm] => D-glucose [cytosol] + H+ [cytosol]

93. L-glutamate diffusion extracellular to periplasm
   L-glutamate [extracellular space] <=> L-glutamate [periplasm]

94. Na+/glutamate symport (reversible), periplasmatic
   L-glutamate [periplasm] + Sodium [periplasm] <=> L-glutamate [cytosol] + Sodium [cytosol]

95. Glycyl-L-asparagine diffusion extracellular to periplasm
   Glycyl-L-asparagine [extracellular space] <=> Glycyl-L-asparagine [periplasm]

96. Glycyl-L-asparagine transport via ABC system, periplasmatic
   ATP [cytosol] + Glycyl-L-asparagine [periplasm] + H2O [cytosol] => ADP [cytosol] + Glycyl-L-asparagine [cytosol] + H+ [cytosol] + phosphate [cytosol]

97. Glycyl-L-aspartate diffusion extracellular to periplasm
   Glycyl-L-aspartate [extracellular space] <=> Glycyl-L-aspartate [periplasm]

98. Glycyl-L-aspartate transport via ABC system, periplasmatic
   ATP [cytosol] + Glycyl-L-aspartate [periplasm] + H2O [cytosol] => ADP [cytosol] + Glycyl-L-aspartate [cytosol] + H+ [cytosol] + phosphate [cytosol]

99. Gly-Cys diffusion extracellular to periplasm
   Gly-Cys [extracellular space] <=> Gly-Cys [periplasm]

100. Gly-Cys ABC transporter, periplasmatic
   ATP [cytosol] + Gly-Cys [periplasm] + H2O [cytosol] => ADP [cytosol] + Gly-Cys [cytosol] + H+ [cytosol] + phosphate [cytosol]

101. Glycyl-L-glutamine diffusion extracellular to periplasm
   Glycyl-L-glutamine [extracellular space] <=> Glycyl-L-glutamine [periplasm]

102. Glycyl-L-glutamine transport via ABC system, periplasmatic
   ATP [cytosol] + Glycyl-L-glutamine [periplasm] + H2O [cytosol] => ADP [cytosol] + Glycyl-L-glutamine [cytosol] + H+ [cytosol] + phosphate [cytosol]

103. Glycyl-L-glutamate diffusion extracellular to periplasm
   Glycyl-L-glutamate [extracellular space] <=> Glycyl-L-glutamate [periplasm]

104. Glycyl-L-glutamate transport via ABC system, periplasmatic
   ATP [cytosol] + Glycyl-L-glutamate [periplasm] + H2O [cytosol] => ADP [cytosol] + Glycyl-L-glutamate [cytosol] + H+ [cytosol] + phosphate [cytosol]

105. Glycylleucine diffusion extracellular to periplasm
   Glycylleucine [extracellular space] <=> Glycylleucine [periplasm]

106. Transport of Glycylleucine by the Apical Pept1 Amino Acid Transporters, periplasmatic
   Glycylleucine [periplasm] + H+ [periplasm] => Glycylleucine [cytosol] + H+ [cytosol]

107. Glycyl-L-methionine diffusion extracellular to periplasm
   Glycyl-L-methionine [extracellular space] <=> Glycyl-L-methionine [periplasm]

108. Glycyl-L-methionine transport via ABC system, periplasmatic
   ATP [cytosol] + Glycyl-L-methionine [periplasm] + H2O [cytosol] => ADP [cytosol] + Glycyl-L-methionine [cytosol] + H+ [cytosol] + phosphate [cytosol]

109. Glycylphenylalanine diffusion extracellular to periplasm
   Glycylphenylalanine [extracellular space] <=> Glycylphenylalanine [periplasm]

110. Glycyl-L-phenylalanine transport via ABC system, periplasmatic
   ATP [cytosol] + Glycylphenylalanine [periplasm] + H2O [cytosol] => ADP [cytosol] + Glycylphenylalanine [cytosol] + H+ [cytosol] + phosphate [cytosol]

111. Glycylproline diffusion extracellular to periplasm
   Glycylproline [extracellular space] <=> Glycylproline [periplasm]

112. Glycyl-L-proline transport via ABC system, periplasmatic
   ATP [cytosol] + Glycylproline [periplasm] + H2O [cytosol] => ADP [cytosol] + Glycylproline [cytosol] + H+ [cytosol] + phosphate [cytosol]

113. Glycyl-L-tyrosine diffusion extracellular to periplasm
   Glycyl-L-tyrosine [extracellular space] <=> Glycyl-L-tyrosine [periplasm]

114. Glycyl-L-tyrosine transport via ABC system, periplasmatic
   ATP [cytosol] + Glycyl-L-tyrosine [periplasm] + H2O [cytosol] => ADP [cytosol] + Glycyl-L-tyrosine [cytosol] + H+ [cytosol] + phosphate [cytosol]

115. Glycine diffusion extracellular to periplasm
   Glycine [extracellular space] <=> Glycine [periplasm]

116. Water diffusion extracellular to periplasm
   H2O [extracellular space] <=> H2O [periplasm]

117. H2O Transport via Diffusion, periplasmatic
   H2O [periplasm] <=> H2O [cytosol]

118. Mercury (Hg+2) ABC transporter, periplasmatic
   ATP [cytosol] + H2O [cytosol] + Hg2+ [cytosol] => ADP [cytosol] + H+ [cytosol] + Hg2+ [periplasm] + phosphate [cytosol]

119. Hg2+ diffusion extracellular to periplasm
   Hg2+ [extracellular space] <=> Hg2+ [periplasm]

120. proton diffusion extracellular to periplasm
   H+ [extracellular space] <=> H+ [periplasm]

121. L-isoleucine diffusion extracellular to periplasm
   L-isoleucine [extracellular space] <=> L-isoleucine [periplasm]

122. L-isoleucine transport via ABC system, periplasmatic
   ATP [cytosol] + H2O [cytosol] + L-isoleucine [periplasm] => ADP [cytosol] + H+ [cytosol] + L-isoleucine [cytosol] + phosphate [cytosol]

123. D-lactate diffusion extracellular to periplasm
   D-lactate [extracellular space] <=> D-lactate [periplasm]

124. D-Lactate Transport via Proton Symport, periplasmatic
   H+ [periplasm] + D-lactate [periplasm] <=> H+ [cytosol] + D-lactate [cytosol]

125. L-lactate diffusion extracellular to periplasm
   L-lactate [extracellular space] <=> L-lactate [periplasm]

126. L-Lactate Reversible Transport via Proton Symport, periplasmatic
   H+ [periplasm] + L-lactate [periplasm] <=> H+ [cytosol] + L-lactate [cytosol]

127. L-leucine diffusion extracellular to periplasm
   L-leucine [extracellular space] <=> L-leucine [periplasm]

128. L-leucine transport via ABC system, periplasmatic
   ATP [cytosol] + H2O [cytosol] + L-leucine [periplasm] => ADP [cytosol] + H+ [cytosol] + L-leucine [cytosol] + phosphate [cytosol]

129. Glycodeoxycholic Acid diffusion extracellular to periplasm
   Glycodeoxycholic Acid [extracellular space] <=> Glycodeoxycholic Acid [periplasm]

130. (S)-malate(2-) diffusion extracellular to periplasm
   L-malate [extracellular space] <=> L-malate [periplasm]

131. na1[c]/malate symporter, periplasmatic
   L-malate [periplasm] + Sodium [periplasm] <=> L-malate [cytosol] + Sodium [cytosol]

132. L-malate reversible transport via proton symport, periplasmatic
   H+ [periplasm] + L-malate [periplasm] <=> H+ [cytosol] + L-malate [cytosol]

133. methanol diffusion extracellular to periplasm
   methanol [extracellular space] <=> methanol [periplasm]

134. Methanol Diffusion, periplasmatic
   methanol [periplasm] <=> methanol [cytosol]

135. L-methionyl-L-alanine diffusion extracellular to periplasm
   L-methionyl-L-alanine [extracellular space] <=> L-methionyl-L-alanine [periplasm]

136. L-methionyl-L-alanine transport via ABC system, periplasmatic
   ATP [cytosol] + H2O [cytosol] + L-methionyl-L-alanine [periplasm] => ADP [cytosol] + H+ [cytosol] + L-methionyl-L-alanine [cytosol] + phosphate [cytosol]

137. L-methionine-R-sulfoxide diffusion extracellular to periplasm
   L-methionine-R-sulfoxide [extracellular space] <=> L-methionine-R-sulfoxide [periplasm]

138. L-methionine R-oxide transport via ABC system, periplasmatic
   ATP [cytosol] + H2O [cytosol] + L-methionine-R-sulfoxide [periplasm] => ADP [cytosol] + H+ [cytosol] + L-methionine-R-sulfoxide [cytosol] + phosphate [cytosol]

139. L-Methionine Sulfoxide diffusion extracellular to periplasm
   L-Methionine Sulfoxide [extracellular space] <=> L-Methionine Sulfoxide [periplasm]

140. L-methionine S-oxide transport via ABC system, periplasmatic
   ATP [cytosol] + H2O [cytosol] + L-Methionine Sulfoxide [periplasm] => ADP [cytosol] + H+ [cytosol] + L-Methionine Sulfoxide [cytosol] + phosphate [cytosol]

141. D-Methionine diffusion extracellular to periplasm
   D-Methionine [extracellular space] <=> D-Methionine [periplasm]

142. D-methionine transport via ABC system, periplasmatic
   ATP [cytosol] + H2O [cytosol] + D-Methionine [periplasm] => ADP [cytosol] + H+ [cytosol] + D-Methionine [cytosol] + phosphate [cytosol]

143. L-methionine diffusion extracellular to periplasm
   L-methionine [extracellular space] <=> L-methionine [periplasm]

144. L-methionine transport via ABC system, periplasmatic
   ATP [cytosol] + H2O [cytosol] + L-methionine [periplasm] => ADP [cytosol] + H+ [cytosol] + L-methionine [cytosol] + phosphate [cytosol]

145. magnesium diffusion extracellular to periplasm
   magnesium [extracellular space] <=> magnesium [periplasm]

146. magnesium transport via ABC system, periplasmatic
   ATP [cytosol] + H2O [cytosol] + magnesium [periplasm] => ADP [cytosol] + H+ [cytosol] + magnesium [cytosol] + phosphate [cytosol]

147. magnesium transport in/out via permease (no H+), periplasmatic
   magnesium [cytosol] <=> magnesium [periplasm]

148. Menaquinone Secretion/ Uptake (Menaquinone 8), periplasmatic
   Menaquinone 8 [cytosol] <=> Menaquinone 8 [periplasm]

149. Menaquinone 8 diffusion extracellular to periplasm
   Menaquinone 8 [extracellular space] <=> Menaquinone 8 [periplasm]

150. Mn2+ diffusion extracellular to periplasm
   Mn2+ [extracellular space] <=> Mn2+ [periplasm]

151. manganese transport in via proton symport, periplasmatic
   H+ [periplasm] + Mn2+ [periplasm] => H+ [cytosol] + Mn2+ [cytosol]

152. Sodium diffusion extracellular to periplasm
   Sodium [extracellular space] <=> Sodium [periplasm]

153. Nicotinate diffusion extracellular to periplasm
   Nicotinate [extracellular space] <=> Nicotinate [periplasm]

154. sodium transport out via proton antiport, periplasmatic
   H+ [periplasm] + Sodium [cytosol] => H+ [cytosol] + Sodium [periplasm]

155. Nicotinamide transport by proton symport reversible, periplasmatic
   H+ [cytosol] + Nicotinamide [cytosol] <=> H+ [periplasm] + Nicotinamide [periplasm]

156. Nicotinamide diffusion extracellular to periplasm
   Nicotinamide [extracellular space] <=> Nicotinamide [periplasm]

157. Nitrosochloramphenicol diffusion extracellular to periplasm
   Nitrosochloramphenicol [extracellular space] <=> Nitrosochloramphenicol [periplasm]

158. Nitrosochloramphenicol transport, reversible, hypothetical reaction, periplasmatic
   Nitrosochloramphenicol [periplasm] <=> Nitrosochloramphenicol [cytosol]

159. Transport of Ammonium ion, periplasmatic
   Ammonium [periplasm] <=> Ammonium [cytosol]

160. Ammonium diffusion extracellular to periplasm
   Ammonium [extracellular space] <=> Ammonium [periplasm]

161. NMN diffusion extracellular to periplasm
   NMN [extracellular space] <=> NMN [periplasm]

162. Nitrite diffusion extracellular to periplasm
   Nitrite [extracellular space] <=> Nitrite [periplasm]

163. Nitrate diffusion extracellular to periplasm
   Nitrate [extracellular space] <=> Nitrate [periplasm]

164. Nitrazepam, Benzalin, Neozepam diffusion extracellular to periplasm
   Nitrazepam, Benzalin, Neozepam [extracellular space] <=> Nitrazepam, Benzalin, Neozepam [periplasm]

165. Nitrazepam transport, reversible, hypothetical reaction, periplasmatic
   Nitrazepam, Benzalin, Neozepam [periplasm] <=> Nitrazepam, Benzalin, Neozepam [cytosol]

166. O2 transport in via diffusion, periplasmatic
   O2 [periplasm] => O2 [cytosol]

167. O2 diffusion extracellular to periplasm
   O2 [extracellular space] <=> O2 [periplasm]

168. Oxalate secretion by diffusion, periplasmatic
   oxalate(2-) [cytosol] => oxalate(2-) [periplasm]

169. oxalate(2-) diffusion extracellular to periplasm
   oxalate(2-) [extracellular space] <=> oxalate(2-) [periplasm]

170. Lead diffusion extracellular to periplasm
   Lead [extracellular space] <=> Lead [periplasm]

171. Lead (Pb+2) ABC transporter, periplasmatic
   ATP [cytosol] + H2O [cytosol] + Lead [cytosol] => ADP [cytosol] + H+ [cytosol] + Lead [periplasm] + phosphate [cytosol]

172. p-Cresol diffusion extracellular to periplasm
   p-Cresol [extracellular space] <=> p-Cresol [periplasm]

173. p-cresol transport via proton symport, periplasmatic
   H+ [periplasm] + p-Cresol [periplasm] <=> H+ [cytosol] + p-Cresol [cytosol]

174. Protoheme diffusion extracellular to periplasm
   Protoheme [extracellular space] <=> Protoheme [periplasm]

175. Heme transport via ABC system, periplasmatic
   ATP [cytosol] + H2O [cytosol] + Protoheme [periplasm] => ADP [cytosol] + H+ [cytosol] + Protoheme [cytosol] + phosphate [cytosol]

176. Pimelate diffusion extracellular to periplasm
   Pimelate [extracellular space] <=> Pimelate [periplasm]

177. pimelate transport via diffusion, reversible, periplasmatic
   Pimelate [periplasm] <=> Pimelate [cytosol]

178. phosphate transport via ABC system, periplasmatic
   ATP [cytosol] + H2O [cytosol] + phosphate [periplasm] => ADP [cytosol] + H+ [cytosol] + 2 phosphate [cytosol]

179. PIt6b irreversible, periplasmatic
   H+ [periplasm] + phosphate [periplasm] => H+ [cytosol] + phosphate [cytosol]

180. PIt7ir, periplasmatic
   3 Sodium [periplasm] + phosphate [periplasm] => 3 Sodium [cytosol] + phosphate [cytosol]

181. hydrogenphosphate diffusion extracellular to periplasm
   phosphate [extracellular space] <=> phosphate [periplasm]

182. (R)-Pantothenate diffusion extracellular to periplasm
   (R)-Pantothenate [extracellular space] <=> (R)-Pantothenate [periplasm]

183. Pantothenate sodium symporter, periplasmatic
   Sodium [periplasm] + (R)-Pantothenate [periplasm] => Sodium [cytosol] + (R)-Pantothenate [cytosol]

184. Diphosphate export via proton symport, periplasmatic
   H+ [cytosol] + Diphosphate [cytosol] => H+ [periplasm] + Diphosphate [periplasm]

185. Diphosphate diffusion extracellular to periplasm
   Diphosphate [extracellular space] <=> Diphosphate [periplasm]

186. L-proline diffusion extracellular to periplasm
   L-proline [extracellular space] <=> L-proline [periplasm]

187. L-Proline Reversible Transport via Proton Symport, periplasmatic
   H+ [periplasm] + L-proline [periplasm] <=> H+ [cytosol] + L-proline [cytosol]

188. Na+/Proline-L Symporter, periplasmatic
   Sodium [periplasm] + L-proline [periplasm] => Sodium [cytosol] + L-proline [cytosol]

189. pyruvate diffusion extracellular to periplasm
   Pyruvate [extracellular space] <=> Pyruvate [periplasm]

190. Transport of Pyruvate Reversible via Proton Symport, periplasmatic
   H+ [periplasm] + Pyruvate [periplasm] <=> H+ [cytosol] + Pyruvate [cytosol]

191. Riboflavin diffusion extracellular to periplasm
   Riboflavin [extracellular space] <=> Riboflavin [periplasm]

192. riboflavin transport in via proton symport reversible, periplasmatic
   H+ [periplasm] + Riboflavin [periplasm] <=> H+ [cytosol] + Riboflavin [cytosol]

193. L-serine diffusion extracellular to periplasm
   L-serine [extracellular space] <=> L-serine [periplasm]

194. Major Facilitator (Mfs) Tcdb:2.A.18.8.1, periplasmatic
   H+ [periplasm] + L-serine [periplasm] => H+ [cytosol] + L-serine [cytosol]

195. Major Facilitator (Mfs) Tcdb:2.A.1.44.1, periplasmatic
   L-serine [periplasm] <=> L-serine [cytosol]

196. sulfate diffusion extracellular to periplasm
   sulfate [extracellular space] <=> sulfate [periplasm]

197. sulfate transport in via proton symport, periplasmatic
   H+ [periplasm] + sulfate [periplasm] <=> H+ [cytosol] + sulfate [cytosol]

198. Spermidine diffusion extracellular to periplasm
   Spermidine [extracellular space] <=> Spermidine [periplasm]

199. spermidine transport via ABC system, periplasmatic, EC 3.6.3.31
   ATP [cytosol] + H2O [cytosol] + Spermidine [periplasm] => ADP [cytosol] + H+ [cytosol] + phosphate [cytosol] + Spermidine [cytosol]

200. Succinate diffusion extracellular to periplasm
   Succinate [extracellular space] <=> Succinate [periplasm]

201. Succintate transport via proton symport (3 H), periplasmatic
   3 H+ [periplasm] + Succinate [periplasm] => 3 H+ [cytosol] + Succinate [cytosol]

202. succinate transport via proton symport, periplasmatic
   H+ [periplasm] + Succinate [periplasm] <=> H+ [cytosol] + Succinate [cytosol]

203. Taurine diffusion extracellular to periplasm
   Taurine [extracellular space] <=> Taurine [periplasm]

204. Taurocholate diffusion extracellular to periplasm
   taurocholate [extracellular space] <=> taurocholate [periplasm]

205. taurochenodeoxycholate diffusion extracellular to periplasm
   taurochenodeoxycholate [extracellular space] <=> taurochenodeoxycholate [periplasm]

206. Taurodeoxycholic acid diffusion extracellular to periplasm
   Taurodeoxycholic acid [extracellular space] <=> Taurodeoxycholic acid [periplasm]

207. Thiamin monophosphate diffusion extracellular to periplasm
   Thiamin monophosphate [extracellular space] <=> Thiamin monophosphate [periplasm]

208. Thiamin monophosphate transport in via proton symport, irreversible, periplasmatic
   H+ [periplasm] + Thiamin monophosphate [periplasm] <=> H+ [cytosol] + Thiamin monophosphate [cytosol]

209. Trimethylamine N-oxide diffusion extracellular to periplasm
   Trimethylamine N-oxide [extracellular space] <=> Trimethylamine N-oxide [periplasm]

210. trimethylamine diffusion extracellular to periplasm
   trimethylamine [extracellular space] <=> trimethylamine [periplasm]

211. tetradecanoate (n-C14:0) diffusion extracellular to periplasm
   tetradecanoate (n-C14:0) [extracellular space] <=> tetradecanoate (n-C14:0) [periplasm]

212. Tetradecanoate transport via proton symport, periplasmatic
   H+ [periplasm] + tetradecanoate (n-C14:0) [periplasm] => H+ [cytosol] + tetradecanoate (n-C14:0) [cytosol]

213. L-valine diffusion extracellular to periplasm
   L-valine [extracellular space] <=> L-valine [periplasm]

214. L-valine transport via ABC system, periplasmatic
   ATP [cytosol] + H2O [cytosol] + L-valine [periplasm] => ADP [cytosol] + H+ [cytosol] + phosphate [cytosol] + L-valine [cytosol]

Subsystem: Transport, periplasmatic